Pathway: Fatty acid metabolism - Mycosarcoma maydis
KEGG pathway uma01212
Organism: Mycosarcoma maydis (Eukaryotes > Fungi > Basidiomycetes > Ustilaginomycetes)
Derived from the reference map by orthology, which does not show that the pathway is active here.
Only part of this genome's gene assignments is listed here.
Class: Pathway map

beta-Oxidation (module M00087, complete in this genome):
1) Palmitoyl-CoA => trans-Hexadec-2-enoyl-CoA. Palmitoyl-CoA + FAD <=> trans-Hexadec-2-enoyl-CoA + FADH2 (R01279, EC 1.3.3.6, 1.3.8.7). Catalysed by acyl-CoA oxidase: UMAG_01966, UMAG_02028, UMAG_02208, UMAG_04324; acyl-CoA dehydrogenase: UMAG_00694, UMAG_01049, UMAG_06400.
2) trans-Hexadec-2-enoyl-CoA <=> (S)-3-Hydroxyhexadecanoyl-CoA. (S)-3-Hydroxyhexadecanoyl-CoA <=> trans-Hexadec-2-enoyl-CoA + H2O (R04738, EC 4.2.1.17). Catalysed by enoyl-CoA hydratase: UMAG_11556.
3) (S)-3-Hydroxyhexadecanoyl-CoA <=> 3-Oxopalmitoyl-CoA. (S)-3-Hydroxyhexadecanoyl-CoA + NAD+ <=> 3-Oxopalmitoyl-CoA + NADH + H+ (R04737, EC 1.1.1.35). Catalysed by 3-hydroxyacyl-CoA dehydrogenase: UMAG_01099.
4) 3-Oxopalmitoyl-CoA <=> Tetradecanoyl-CoA + Acetyl-CoA. Tetradecanoyl-CoA + Acetyl-CoA <=> CoA + 3-Oxopalmitoyl-CoA (R03991, EC 2.3.1.16). Catalysed by acetyl-CoA acyltransferase 2: UMAG_03298; acetyl-CoA acyltransferase 1: UMAG_01090, UMAG_01843, UMAG_02715.
5) Tetradecanoyl-CoA => trans-Tetradec-2-enoyl-CoA. Tetradecanoyl-CoA + FAD <=> trans-Tetradec-2-enoyl-CoA + FADH2 (R03990, EC 1.3.3.6, 1.3.8.7). Catalysed by acyl-CoA oxidase: UMAG_01966, UMAG_02028, UMAG_02208, UMAG_04324; acyl-CoA dehydrogenase: UMAG_00694, UMAG_01049, UMAG_06400.
6) trans-Tetradec-2-enoyl-CoA <=> (S)-3-Hydroxytetradecanoyl-CoA. (S)-3-Hydroxytetradecanoyl-CoA <=> trans-Tetradec-2-enoyl-CoA + H2O (R04740, EC 4.2.1.17). Catalysed by enoyl-CoA hydratase: UMAG_11556.
7) (S)-3-Hydroxytetradecanoyl-CoA <=> 3-Oxotetradecanoyl-CoA. (S)-3-Hydroxytetradecanoyl-CoA + NAD+ <=> 3-Oxotetradecanoyl-CoA + NADH (R04739, EC 1.1.1.35). Catalysed by 3-hydroxyacyl-CoA dehydrogenase: UMAG_01099.
8) 3-Oxotetradecanoyl-CoA <=> Lauroyl-CoA + Acetyl-CoA. Lauroyl-CoA + Acetyl-CoA <=> CoA + 3-Oxotetradecanoyl-CoA (R03858, EC 2.3.1.16). Catalysed by acetyl-CoA acyltransferase 2: UMAG_03298; acetyl-CoA acyltransferase 1: UMAG_01090, UMAG_01843, UMAG_02715.
9) Lauroyl-CoA => 2-trans-Dodecenoyl-CoA. Lauroyl-CoA + FAD <=> 2-trans-Dodecenoyl-CoA + FADH2 (R03857, EC 1.3.3.6, 1.3.8.7). Catalysed by acyl-CoA oxidase: UMAG_01966, UMAG_02028, UMAG_02208, UMAG_04324; acyl-CoA dehydrogenase: UMAG_00694, UMAG_01049, UMAG_06400.
10) 2-trans-Dodecenoyl-CoA <=> (S)-3-Hydroxydodecanoyl-CoA. (S)-3-Hydroxydodecanoyl-CoA <=> 2-trans-Dodecenoyl-CoA + H2O (R04170, EC 4.2.1.17). Catalysed by enoyl-CoA hydratase: UMAG_11556.
11) (S)-3-Hydroxydodecanoyl-CoA <=> 3-Oxododecanoyl-CoA. (S)-3-Hydroxydodecanoyl-CoA + NAD+ <=> 3-Oxododecanoyl-CoA + NADH + H+ (R04741, EC 1.1.1.35). Catalysed by 3-hydroxyacyl-CoA dehydrogenase: UMAG_01099.
12) 3-Oxododecanoyl-CoA <=> Decanoyl-CoA + Acetyl-CoA. Decanoyl-CoA + Acetyl-CoA <=> CoA + 3-Oxododecanoyl-CoA (R04742, EC 2.3.1.16). Catalysed by acetyl-CoA acyltransferase 2: UMAG_03298; acetyl-CoA acyltransferase 1: UMAG_01090, UMAG_01843, UMAG_02715.
13) Decanoyl-CoA => trans-Dec-2-enoyl-CoA. Decanoyl-CoA + FAD <=> trans-Dec-2-enoyl-CoA + FADH2 (R04754, EC 1.3.3.6, 1.3.8.7). Catalysed by acyl-CoA oxidase: UMAG_01966, UMAG_02028, UMAG_02208, UMAG_04324; acyl-CoA dehydrogenase: UMAG_00694, UMAG_01049, UMAG_06400.
14) trans-Dec-2-enoyl-CoA <=> (S)-Hydroxydecanoyl-CoA. (S)-Hydroxydecanoyl-CoA <=> trans-Dec-2-enoyl-CoA + H2O (R04744, EC 4.2.1.17). Catalysed by enoyl-CoA hydratase: UMAG_11556.
15) (S)-Hydroxydecanoyl-CoA <=> 3-Oxodecanoyl-CoA. (S)-Hydroxydecanoyl-CoA + NAD+ <=> 3-Oxodecanoyl-CoA + NADH + H+ (R04743, EC 1.1.1.35). Catalysed by 3-hydroxyacyl-CoA dehydrogenase: UMAG_01099.
16) 3-Oxodecanoyl-CoA <=> Octanoyl-CoA + Acetyl-CoA. Octanoyl-CoA + Acetyl-CoA <=> CoA + 3-Oxodecanoyl-CoA (R03778, EC 2.3.1.16). Catalysed by acetyl-CoA acyltransferase 2: UMAG_03298; acetyl-CoA acyltransferase 1: UMAG_01090, UMAG_01843, UMAG_02715.
17) Octanoyl-CoA => trans-Oct-2-enoyl-CoA. Octanoyl-CoA + FAD <=> trans-Oct-2-enoyl-CoA + FADH2 (R03777, EC 1.3.3.6, 1.3.8.7). Catalysed by acyl-CoA oxidase: UMAG_01966, UMAG_02028, UMAG_02208, UMAG_04324; acyl-CoA dehydrogenase: UMAG_00694, UMAG_01049, UMAG_06400.
18) trans-Oct-2-enoyl-CoA <=> (S)-3-Hydroxyoctanoyl-CoA. (S)-3-Hydroxyoctanoyl-CoA <=> trans-Oct-2-enoyl-CoA + H2O (R04746, EC 4.2.1.17). Catalysed by enoyl-CoA hydratase: UMAG_11556.
19) (S)-3-Hydroxyoctanoyl-CoA <=> 3-Oxooctanoyl-CoA. (S)-3-Hydroxyoctanoyl-CoA + NAD+ <=> 3-Oxooctanoyl-CoA + NADH + H+ (R04745, EC 1.1.1.35). Catalysed by 3-hydroxyacyl-CoA dehydrogenase: UMAG_01099.
20) 3-Oxooctanoyl-CoA <=> Hexanoyl-CoA + Acetyl-CoA. Hexanoyl-CoA + Acetyl-CoA <=> CoA + 3-Oxooctanoyl-CoA (R04747, EC 2.3.1.16). Catalysed by acetyl-CoA acyltransferase 2: UMAG_03298; acetyl-CoA acyltransferase 1: UMAG_01090, UMAG_01843, UMAG_02715.
21) Hexanoyl-CoA => trans-Hex-2-enoyl-CoA. Hexanoyl-CoA + FAD <=> trans-Hex-2-enoyl-CoA + FADH2 (R04751, EC 1.3.3.6, 1.3.8.5, 1.3.8.7). Catalysed by acyl-CoA oxidase: UMAG_01966, UMAG_02028, UMAG_02208, UMAG_04324; acyl-CoA dehydrogenase: UMAG_00694, UMAG_01049, UMAG_06400; short-chain 2-methylacyl-CoA dehydrogenase: UMAG_06185.
22) trans-Hex-2-enoyl-CoA <=> (S)-Hydroxyhexanoyl-CoA. (S)-Hydroxyhexanoyl-CoA <=> trans-Hex-2-enoyl-CoA + H2O (R04749, EC 4.2.1.17). Catalysed by enoyl-CoA hydratase: UMAG_11556.
23) (S)-Hydroxyhexanoyl-CoA <=> 3-Oxohexanoyl-CoA. (S)-Hydroxyhexanoyl-CoA + NAD+ <=> 3-Oxohexanoyl-CoA + NADH + H+ (R04748, EC 1.1.1.35). Catalysed by 3-hydroxyacyl-CoA dehydrogenase: UMAG_01099.
24) 3-Oxohexanoyl-CoA <=> Butanoyl-CoA + Acetyl-CoA. Acetyl-CoA + Butanoyl-CoA <=> CoA + 3-Oxohexanoyl-CoA (R01177, EC 2.3.1.16, 2.3.1.9). Catalysed by acetyl-CoA C-acetyltransferase: UMAG_03571; acetyl-CoA acyltransferase 2: UMAG_03298; acetyl-CoA acyltransferase 1: UMAG_01090, UMAG_01843, UMAG_02715.
25) Butanoyl-CoA <=> Crotonoyl-CoA. Butanoyl-CoA + FAD <=> FADH2 + Crotonoyl-CoA (R01175, EC 1.3.3.6, 1.3.8.7). Catalysed by acyl-CoA oxidase: UMAG_01966, UMAG_02028, UMAG_02208, UMAG_04324; acyl-CoA dehydrogenase: UMAG_00694, UMAG_01049, UMAG_06400; short-chain 2-methylacyl-CoA dehydrogenase: UMAG_06185.
26) Crotonoyl-CoA <=> (S)-3-Hydroxybutanoyl-CoA. (S)-3-Hydroxybutanoyl-CoA <=> Crotonoyl-CoA + H2O (R03026, EC 4.2.1.17). Catalysed by enoyl-CoA hydratase: UMAG_11556.
27) (S)-3-Hydroxybutanoyl-CoA <=> Acetoacetyl-CoA. (S)-3-Hydroxybutanoyl-CoA + NAD+ <=> Acetoacetyl-CoA + NADH + H+ (R01975, EC 1.1.1.35). Catalysed by 3-hydroxyacyl-CoA dehydrogenase: UMAG_01099.
28) Acetoacetyl-CoA <=> Acetyl-CoA. 2 Acetyl-CoA <=> CoA + Acetoacetyl-CoA (R00238, EC 2.3.1.16, 2.3.1.9). Catalysed by acetyl-CoA C-acetyltransferase: UMAG_03571; acetyl-CoA acyltransferase 2: UMAG_03298; acetyl-CoA acyltransferase 1: UMAG_01090, UMAG_01843, UMAG_02715.

Fatty acid biosynthesis, elongation (module M00083, complete in this genome):
1) Acetyl-[acyl-carrier protein] + Malonyl-[acyl-carrier protein] => Acetoacetyl-[acp]. Acetyl-[acyl-carrier protein] + Malonyl-[acyl-carrier protein] <=> Acetoacetyl-[acp] + CO2 + Acyl-carrier protein (R04355, EC 2.3.1.86). Catalysed by fatty acid synthase subunit alpha, fungi type: UMAG_06460, UMAG_10339.
2) Acetoacetyl-[acp] => (3R)-3-Hydroxybutanoyl-[acyl-carrier protein]. (3R)-3-Hydroxybutanoyl-[acyl-carrier protein] + NADP+ <=> Acetoacetyl-[acp] + NADPH + H+ (R04533, EC 1.1.1.100, 2.3.1.86). Catalysed by 3-oxoacyl-[acyl-carrier protein] reductase: UMAG_10252; fatty acid synthase subunit alpha, fungi type: UMAG_06460, UMAG_10339.
3) (3R)-3-Hydroxybutanoyl-[acyl-carrier protein] => But-2-enoyl-[acyl-carrier protein]. Reaction R04428.
4) But-2-enoyl-[acyl-carrier protein] => Butyryl-[acp]. Reaction R04429 or R04430.
5) Butyryl-[acp] + Malonyl-[acyl-carrier protein] => 3-Oxohexanoyl-[acp]. Butyryl-[acp] + Malonyl-[acyl-carrier protein] <=> 3-Oxohexanoyl-[acp] + CO2 + Acyl-carrier protein (R04952, EC 2.3.1.86). Catalysed by fatty acid synthase subunit alpha, fungi type: UMAG_06460, UMAG_10339.
6) 3-Oxohexanoyl-[acp] => (3R)-3-Hydroxyhexanoyl-[acyl-carrier protein]. (3R)-3-Hydroxyhexanoyl-[acyl-carrier protein] + NADP+ <=> 3-Oxohexanoyl-[acp] + NADPH + H+ (R04953, EC 1.1.1.100, 2.3.1.86). Catalysed by 3-oxoacyl-[acyl-carrier protein] reductase: UMAG_10252; fatty acid synthase subunit alpha, fungi type: UMAG_06460, UMAG_10339.
7) (3R)-3-Hydroxyhexanoyl-[acyl-carrier protein] => trans-Hex-2-enoyl-[acp]. Reaction R04954.
8) trans-Hex-2-enoyl-[acp] => Hexanoyl-[acp]. Reaction R04955 or R04956.
9) Hexanoyl-[acp] + Malonyl-[acyl-carrier protein] => 3-Oxooctanoyl-[acp]. Hexanoyl-[acp] + Malonyl-[acyl-carrier protein] <=> 3-Oxooctanoyl-[acp] + CO2 + Acyl-carrier protein (R04957, EC 2.3.1.86). Catalysed by fatty acid synthase subunit alpha, fungi type: UMAG_06460, UMAG_10339.
10) 3-Oxooctanoyl-[acp] => (3R)-3-Hydroxyoctanoyl-[acyl-carrier protein]. (3R)-3-Hydroxyoctanoyl-[acyl-carrier protein] + NADP+ <=> 3-Oxooctanoyl-[acp] + NADPH + H+ (R04536, EC 1.1.1.100, 2.3.1.86). Catalysed by 3-oxoacyl-[acyl-carrier protein] reductase: UMAG_10252; fatty acid synthase subunit alpha, fungi type: UMAG_06460, UMAG_10339.
11) (3R)-3-Hydroxyoctanoyl-[acyl-carrier protein] => trans-Oct-2-enoyl-[acp]. Reaction R04537.
12) trans-Oct-2-enoyl-[acp] => Octanoyl-[acp]. Reaction R04958 or R04959.
13) Octanoyl-[acp] + Malonyl-[acyl-carrier protein] => 3-Oxodecanoyl-[acp]. Octanoyl-[acp] + Malonyl-[acyl-carrier protein] <=> 3-Oxodecanoyl-[acp] + CO2 + Acyl-carrier protein (R04960, EC 2.3.1.86). Catalysed by fatty acid synthase subunit alpha, fungi type: UMAG_06460, UMAG_10339.
14) 3-Oxodecanoyl-[acp] => (3R)-3-Hydroxydecanoyl-[acyl-carrier protein]. (3R)-3-Hydroxydecanoyl-[acyl-carrier protein] + NADP+ <=> 3-Oxodecanoyl-[acp] + NADPH (R04534, EC 1.1.1.100, 2.3.1.86). Catalysed by 3-oxoacyl-[acyl-carrier protein] reductase: UMAG_10252; fatty acid synthase subunit alpha, fungi type: UMAG_06460, UMAG_10339.
15) (3R)-3-Hydroxydecanoyl-[acyl-carrier protein] => trans-Dec-2-enoyl-[acp]. Reaction R04535.
16) trans-Dec-2-enoyl-[acp] => Decanoyl-[acp]. Reaction R04961 or R04962.
17) Decanoyl-[acp] + Malonyl-[acyl-carrier protein] => 3-Oxododecanoyl-[acp]. Decanoyl-[acp] + Malonyl-[acyl-carrier protein] <=> 3-Oxododecanoyl-[acp] + CO2 + Acyl-carrier protein (R04963, EC 2.3.1.86). Catalysed by fatty acid synthase subunit alpha, fungi type: UMAG_06460, UMAG_10339.
18) 3-Oxododecanoyl-[acp] => (3R)-3-Hydroxydodecanoyl-[acyl-carrier protein]. (3R)-3-Hydroxydodecanoyl-[acyl-carrier protein] + NADP+ <=> 3-Oxododecanoyl-[acp] + NADPH + H+ (R04964, EC 1.1.1.100, 2.3.1.86). Catalysed by 3-oxoacyl-[acyl-carrier protein] reductase: UMAG_10252; fatty acid synthase subunit alpha, fungi type: UMAG_06460, UMAG_10339.
19) (3R)-3-Hydroxydodecanoyl-[acyl-carrier protein] => trans-Dodec-2-enoyl-[acp]. Reaction R04965.
20) trans-Dodec-2-enoyl-[acp] => Dodecanoyl-[acyl-carrier protein]. Reaction R04724 or R04725.
21) Dodecanoyl-[acyl-carrier protein] + Malonyl-[acyl-carrier protein] => 3-Oxotetradecanoyl-[acp]. Dodecanoyl-[acyl-carrier protein] + Malonyl-[acyl-carrier protein] <=> 3-Oxotetradecanoyl-[acp] + CO2 + Acyl-carrier protein (R04726, EC 2.3.1.86). Catalysed by fatty acid synthase subunit alpha, fungi type: UMAG_06460, UMAG_10339.
22) 3-Oxotetradecanoyl-[acp] => (3R)-3-Hydroxytetradecanoyl-[acyl-carrier protein]. (3R)-3-Hydroxytetradecanoyl-[acyl-carrier protein] + NADP+ <=> 3-Oxotetradecanoyl-[acp] + NADPH + H+ (R04566, EC 1.1.1.100, 2.3.1.86). Catalysed by 3-oxoacyl-[acyl-carrier protein] reductase: UMAG_10252; fatty acid synthase subunit alpha, fungi type: UMAG_06460, UMAG_10339.
23) (3R)-3-Hydroxytetradecanoyl-[acyl-carrier protein] => trans-Tetradec-2-enoyl-[acp]. Reaction R04568.
24) trans-Tetradec-2-enoyl-[acp] => Tetradecanoyl-[acp]. Reaction R04966 or R04967.
25) Tetradecanoyl-[acp] + Malonyl-[acyl-carrier protein] => 3-Oxohexadecanoyl-[acp]. Tetradecanoyl-[acp] + Malonyl-[acyl-carrier protein] <=> 3-Oxohexadecanoyl-[acp] + CO2 + Acyl-carrier protein (R04968, EC 2.3.1.86). Catalysed by fatty acid synthase subunit alpha, fungi type: UMAG_06460, UMAG_10339.
26) 3-Oxohexadecanoyl-[acp] => (3R)-3-Hydroxypalmitoyl-[acyl-carrier protein]. (3R)-3-Hydroxypalmitoyl-[acyl-carrier protein] + NADP+ <=> 3-Oxohexadecanoyl-[acp] + NADPH + H+ (R04543, EC 1.1.1.100, 2.3.1.86). Catalysed by 3-oxoacyl-[acyl-carrier protein] reductase: UMAG_10252; fatty acid synthase subunit alpha, fungi type: UMAG_06460, UMAG_10339.
27) (3R)-3-Hydroxypalmitoyl-[acyl-carrier protein] => trans-Hexadec-2-enoyl-[acp]. Reaction R04544.
28) trans-Hexadec-2-enoyl-[acp] => Hexadecanoyl-[acp]. Reaction R04969 or R04970.

beta-Oxidation, peroxisome, VLCFA (module M00861, partly present):
1) (6Z,9Z,12Z,15Z,18Z,21Z)-Tetracosahexaenoyl-CoA => (2E,6Z,9Z,12Z,15Z,18Z,21Z)-Tetracosaheptaenoyl-CoA. (6Z,9Z,12Z,15Z,18Z,21Z)-Tetracosahexaenoyl-CoA + Oxygen <=> (2E,6Z,9Z,12Z,15Z,18Z,21Z)-Tetracosaheptaenoyl-CoA + Hydrogen peroxide (R07934, EC 1.3.3.6). Catalysed by acyl-CoA oxidase: UMAG_01966, UMAG_02028, UMAG_02208, UMAG_04324.
2) (2E,6Z,9Z,12Z,15Z,18Z,21Z)-Tetracosaheptaenoyl-CoA => (3R,6Z,9Z,12Z,15Z,18Z,21Z)-3-Hydroxytetracosahexaenoyl-CoA. Reaction R07935.
3) (3R,6Z,9Z,12Z,15Z,18Z,21Z)-3-Hydroxytetracosahexaenoyl-CoA => (6Z,9Z,12Z,15Z,18Z,21Z)-3-Oxotetracosahexaenoyl-CoA. Reaction R07936.
4) (6Z,9Z,12Z,15Z,18Z,21Z)-3-Oxotetracosahexaenoyl-CoA => (4Z,7Z,10Z,13Z,16Z,19Z)-Docosahexaenoyl-CoA. (4Z,7Z,10Z,13Z,16Z,19Z)-Docosahexaenoyl-CoA + Acetyl-CoA <=> CoA + (6Z,9Z,12Z,15Z,18Z,21Z)-3-Oxotetracosahexaenoyl-CoA (R07937, EC 2.3.1.16, 2.3.1.176). Catalysed by acetyl-CoA acyltransferase 1: UMAG_01090, UMAG_01843, UMAG_02715; sterol carrier protein 2: UMAG_01986.
5) New starting compound: (6Z,9Z,12Z,15Z,18Z)-Tetracosapentaenoyl-CoA => (2E,6Z,9Z,12Z,15Z,18Z)-Tetracosahexaenoyl-CoA. (6Z,9Z,12Z,15Z,18Z)-Tetracosapentaenoyl-CoA + Oxygen <=> (2E,6Z,9Z,12Z,15Z,18Z)-Tetracosahexaenoyl-CoA + Hydrogen peroxide (R07950, EC 1.3.3.6). Catalysed by acyl-CoA oxidase: UMAG_01966, UMAG_02028, UMAG_02208, UMAG_04324.
6) (2E,6Z,9Z,12Z,15Z,18Z)-Tetracosahexaenoyl-CoA => (3R,6Z,9Z,12Z,15Z,18Z)-3-Hydroxytetracosapentaenoyl-CoA. Reaction R07951.
7) (3R,6Z,9Z,12Z,15Z,18Z)-3-Hydroxytetracosapentaenoyl-CoA => (6Z,9Z,12Z,15Z,18Z)-3-Oxotetracosapentaenoyl-CoA. Reaction R07952.
8) (6Z,9Z,12Z,15Z,18Z)-3-Oxotetracosapentaenoyl-CoA => (4Z,7Z,10Z,13Z,16Z)-Docosapentaenoyl-CoA. (4Z,7Z,10Z,13Z,16Z)-Docosapentaenoyl-CoA + Acetyl-CoA <=> CoA + (6Z,9Z,12Z,15Z,18Z)-3-Oxotetracosapentaenoyl-CoA (R07953, EC 2.3.1.16, 2.3.1.176). Catalysed by acetyl-CoA acyltransferase 1: UMAG_01090, UMAG_01843, UMAG_02715; sterol carrier protein 2: UMAG_01986.

Further reactions:
* Acetyl-CoA => Malonyl-CoA. ATP + Acetyl-CoA + HCO3- <=> ADP + Orthophosphate + Malonyl-CoA (R00742, EC 6.4.1.2). Catalysed by acetyl-CoA carboxylase / biotin carboxylase 1: UMAG_04629.
* Hexadecanoic acid => Palmitoyl-CoA. ATP + Hexadecanoic acid + CoA <=> AMP + Palmitoyl-CoA + Diphosphate (R01280, EC 6.2.1.3). Catalysed by long-chain-fatty-acid---CoA ligase: UMAG_03737, UMAG_05450.
* 3-Oxostearoyl-[acp] => (3R)-3-Hydroxyoctadecanoyl-[acyl-carrier protein]. 3-Oxostearoyl-[acp] + NADPH + H+ <=> (3R)-3-Hydroxyoctadecanoyl-[acyl-carrier protein] + NADP+ (R07763, EC 1.1.1.100). Catalysed by 3-oxoacyl-[acyl-carrier protein] reductase: UMAG_10252.
* Palmitoyl-CoA => Hexadecanoic acid. Palmitoyl-CoA + H2O <=> CoA + Hexadecanoic acid (R01274, EC 3.1.2.22). Catalysed by palmitoyl-protein thioesterase: UMAG_05641.
* 3-Oxostearoyl-CoA => 3-Hydroxyoctadecanoyl-CoA. 3-Oxostearoyl-CoA + NADPH + H+ <=> 3-Hydroxyoctadecanoyl-CoA + NADP+ (R07759, EC 1.1.1.330). Catalysed by 17beta-estradiol 17-dehydrogenase / very-long-chain 3-oxoacyl-CoA reductase: UMAG_04441.
* 3-Hydroxyoctadecanoyl-CoA => (2E)-Octadecenoyl-CoA. 3-Hydroxyoctadecanoyl-CoA <=> (2E)-Octadecenoyl-CoA + H2O (R07760, EC 4.2.1.134). Catalysed by very-long-chain (3R)-3-hydroxyacyl-CoA dehydratase: UMAG_00007.
* (2E)-Octadecenoyl-CoA => Stearoyl-CoA. (2E)-Octadecenoyl-CoA + NADPH + H+ <=> Stearoyl-CoA + NADP+ (R07761, EC 1.3.1.93). Catalysed by very-long-chain enoyl-CoA reductase: UMAG_03622.
* Links Stearoyl-CoA and Oleoyl-CoA. Stearoyl-CoA + 2 Ferrocytochrome b5 + Oxygen + 2 H+ <=> Oleoyl-CoA + 2 Ferricytochrome b5 + 2 H2O (R02222, EC 1.14.19.1). Catalysed by stearoyl-CoA desaturase (Delta-9 desaturase): UMAG_00955.
* Links Oleoyl-CoA and Linoleoyl-CoA. Oleoyl-CoA + 2 Ferrocytochrome b5 + Oxygen + 2 H+ <=> Linoleoyl-CoA + 2 Ferricytochrome b5 + 2 H2O (R11043, EC 1.14.19.6). Catalysed by omega-6 fatty acid desaturase / acyl-lipid omega-6 desaturase (Delta-12 desaturase): UMAG_11270.

Modules complete in this genome:
* beta-Oxidation, acyl-CoA synthesis (M00086)
* Fatty acid biosynthesis, elongation (M00083)
* beta-Oxidation (M00087)
